Path2Models BMID000000140671: Tyrosine metabolism
Organism: Clostridium botulinum (strain Okra / Type B1)
13 reactions and 10 genes.
The model assigns no subsystems; reactions are grouped by the KEGG pathway of their KEGG reaction, so a group may be only a fragment of its pathway. Arrows are two-way because the pipeline did not curate directions.

- H2O + dioxygen + L-Normetanephrine <-> NH4(+) + 3-methoxy-4-hydroxyphenylglycolaldehyde + hydrogen peroxide in the intracellular. L-Normetanephrine:oxygen oxidoreductase (deaminating) (copper-containing) (EC 1.4.3.4), encoded by CLD_3371.
- H(+) + H2O + dioxygen + Metanephrine <-> H(+) + 3-methoxy-4-hydroxyphenylglycolaldehyde + hydrogen peroxide + methylammonium in the intracellular. L-Metanephrine:oxygen oxidoreductase (deaminating) (flavin-containing) (EC 1.4.3.4), encoded by CLD_3371.
- H2O + R-adrenaline + dioxygen <-> 3,4-dihydroxymandelaldehyde + hydrogen peroxide + methylammonium in the intracellular. 4-[(1R)-1-Hydroxy-2-(methylamino)ethyl]-1,2-benzenediol:oxygen oxidoreductase(deaminating)(flavin-containing) (EC 1.4.3.4), encoded by CLD_3371.
- H(+) + H2O + dioxygen + noradrenaline <-> H(+) + NH4(+) + 3,4-dihydroxymandelaldehyde + hydrogen peroxide in the intracellular. 4-[(1R)-2-Amino-1-hydroxyethyl]-1,2-benzenediol:oxygen oxidoreductase(deaminating)(flavin-containing) (EC 1.4.3.4), encoded by CLD_3371.
- 3,4-dihydroxyphenylethyleneglycol + NAD(+) <-> H(+) + NADH(2-) + 3,4-dihydroxymandelaldehyde in the intracellular. 3,4-dihydroxyphenylethyleneglycol:NAD+ oxidoreductase (EC 1.1.1.1), encoded by CLD_0407 or MetaCyc_GCNI_411_MONOMER or MetaCyc_GCNI_1502_MONOMER or MetaCyc_GCNI_2098_MONOMER.
- H(+) + NADH(2-) + (4-hydroxyphenyl)acetaldehyde <-> 2-(4-hydroxyphenyl)ethanol + NAD(+) in the intracellular. 4-Hydroxyphenylethanol:NAD+ oxidoreductase (EC 1.1.1.1, 1.1.1.90), encoded by MetaCyc_GCNI_411_MONOMER or MetaCyc_GCNI_1502_MONOMER or MetaCyc_GCNI_2098_MONOMER.
- H2O + dopamine + dioxygen <-> 3,4-dihydroxyphenylacetaldehyde + NH4(+) + hydrogen peroxide in the intracellular. 4-(2-Aminoethyl)-1,2-benzenediol:oxygen oxidoreductase(deaminating)(flavin-containing) (EC 1.4.3.21, 1.4.3.4, 1.4.3.6, 1.4.9.2), encoded by CLD_3371.
- H2O + 3-methoxytyramine + dioxygen <-> NH4(+) + hydrogen peroxide + (4-hydroxy-3-methoxyphenyl)acetaldehyde in the intracellular. 3-Methoxytyramine:oxygen oxidoreductase (deaminating) (copper-containing) (EC 1.4.3.4), encoded by CLD_3371.
- H2O + dioxygen + tyramine <-> NH4(+) + hydrogen peroxide + (4-hydroxyphenyl)acetaldehyde in the intracellular. Tyramine:oxygen oxidoreductase(deaminating)(flavin-containing) (EC 1.4.3.21, 1.4.3.22, 1.4.3.4, 1.4.3.6, 1.4.9.2), encoded by CLD_3371.
- H(+) + H2O + dioxygen + L-tyrosine zwitterion <-> H(+) + NH4(+) + 3-(4-hydroxyphenyl)pyruvate + hydrogen peroxide in the intracellular. L-Tyrosine:oxygen oxidoreductase (deaminating) (EC 1.4.3.2), encoded by CLD_2242 or CLD_2836 or CLD_2981 or CLD_3552.
- 2-oxoglutarate + L-tyrosine zwitterion <-> 3-(4-hydroxyphenyl)pyruvate + L-glutamate in the intracellular. L-tyrosine:2-oxoglutarate aminotransferase (EC 2.6.1.1, 2.6.1.5, 2.6.1.57, 2.6.1.9), encoded by CLD_2242 or CLD_2836 or CLD_3552 or CLD_2981.
- pyruvate + L-tyrosine zwitterion <-> 3-(4-hydroxyphenyl)pyruvate + L-alanine zwitterion in the intracellular. L-tyrosine:pyruvate aminotransferase (EC 2.6.1.58), encoded by CLD_2242 or CLD_2836 or CLD_2981 or CLD_3552.
- H(+) + S-adenosyl-L-homocysteine + Hordenine <-> S-adenosyl-L-methionine + N-methyltyraminium in the intracellular. R03943 (EC 2.1.1.-), encoded by CLD_1683.